De Novo Triacylglycerol Biosynthesis TG(20:3(8Z,11Z,14Z)/20:3(8Z,11Z,14Z)/24:0) (SMP0076707, PW077723)

Organism: Bos taurus
Category: Metabolite Pathway / Metabolic

Description
A triglyceride (TG, triacylglycerol, TAG, or triacylglyceride) is an ester derived from glycerol and three fatty acids. Triglycerides are the main constituents of body fat in humans and other animals, as well as vegetable fat. They are also present in the blood to enable the bidirectional transference of adipose fat and blood glucose from the liver, and are a major component of human skin oils (Wikipedia). De novo biosynthesis of triglycerides is also known as the phosphatidic acid pathway, and it is mainly associated with the liver and adipose tissue. All membrane-localized enzymes are coloured dark green in the image. First, dihydroxyacetone phosphate (or glycerone phosphate) from glycolysis is used by the cytosolic enzyme glycerol-3-phosphate dehydrogenase [NAD(+)] to synthesize sn-glycerol 3-phosphate. Second, the mitochondrial outer membrane enzyme glycerol-3-phosphate acyltransferase esterifies an acyl-group to the sn-1 position of sn-glycerol 3-phosphate to form 1-acyl-sn-glycerol 3-phosphate (lysophosphatidic acid or LPA). The next three steps are localized to the endoplasmic reticulum membrane. The enzyme 1-acyl-sn-glycerol-3-phosphate acyltransferase converts LPA into phosphatidic acid (1,2-diacyl-sn-glycerol 3-phosphate) by esterifying an acyl-group to the sn-2 position of the glycerol backbone. Next, magnesium-dependent phosphatidate phosphatase catalyzes the conversion of phosphatidic acid into diacylglycerol. Last, the enzyme diacylglycerol O-acyltransferase synthesizes triacylglycerol from diacylglycerol and a fatty acyl-CoA.

Reactions and transport
1. NADH + Dihydroxyacetone phosphate + Hydrogen Ion => NAD + Glycerol 3-phosphate; catalysed by Glycerol-3-phosphate dehydrogenase [NAD(+)], cytoplasmic (GPD1)
2. Dihomo-gamma-Linolenoyl-CoA + Glycerol 3-phosphate => Coenzyme A + LPA(20:3(8Z,11Z,14Z)/0:0); catalysed by Dihydroxyacetone phosphate acyltransferase (GNPAT)
3. Transport: LPA(20:3(8Z,11Z,14Z)/0:0) [Mitochondrial Outer Membrane] => LPA(20:3(8Z,11Z,14Z)/0:0) [Endoplasmic Reticulum Membrane]
4. Dihomo-gamma-Linolenoyl-CoA + LPA(20:3(8Z,11Z,14Z)/0:0) => Coenzyme A + PA(20:3(8Z,11Z,14Z)/20:3(8Z,11Z,14Z)); catalysed by 1-acyl-sn-glycerol-3-phosphate acyltransferase alpha (AGPAT1)
5. Water + PA(20:3(8Z,11Z,14Z)/20:3(8Z,11Z,14Z)) => DG(20:3(8Z,11Z,14Z)/20:3(8Z,11Z,14Z)/0:0) + Phosphate; catalysed by Lipin 1 (LPIN1)
6. Tetracosanoyl-CoA + DG(20:3(8Z,11Z,14Z)/20:3(8Z,11Z,14Z)/0:0) => Coenzyme A + TG(20:3(8Z,11Z,14Z)/20:3(8Z,11Z,14Z)/24:0); catalysed by Diacylglycerol O-acyltransferase 1 (DGAT1)

Linked pathways
Glycolysis via Dihydroxyacetone phosphate

Proteins
Glycerol-3-phosphate dehydrogenase [NAD(+)], cytoplasmic (GPD1, Q5EA88); Dihydroxyacetone phosphate acyltransferase (GNPAT, A4IF87); Lipin 1 (LPIN1, E1BPE8); Diacylglycerol O-acyltransferase 1 (DGAT1, Q8MK44); 1-acyl-sn-glycerol-3-phosphate acyltransferase alpha (AGPAT1, Q95JH2)

Metabolites
Coenzyme A; DG(20:3(8Z,11Z,14Z)/20:3(8Z,11Z,14Z)/0:0); Dihomo-gamma-Linolenoyl-CoA; Dihydroxyacetone phosphate; Glycerol 3-phosphate; Hydrogen Ion; LPA(20:3(8Z,11Z,14Z)/0:0); NAD; NADH; PA(20:3(8Z,11Z,14Z)/20:3(8Z,11Z,14Z)); Phosphate; TG(20:3(8Z,11Z,14Z)/20:3(8Z,11Z,14Z)/24:0); Tetracosanoyl-CoA; Water

References
PMID 8944226, PMID 16305752, PMID 11860120, PMID 19393038, PMID 11827942, PMID 12077321